Transport, Outer Membrane in an organism or community that the file does not name
Subsystem of SRR9275141.asm1 (Gibbons-Lab/2021_microbiome_course_data), a genome-scale metabolic model of an organism or community that the file does not name. It holds 17 reactions.
The model file names no subsystems; reactions are grouped by the subsystem or pathway that their identifiers have in BiGG, VMH, KEGG or MetaCyc, so a group may be only a fragment of its pathway.

1. 2 5 diketo D gluconate transport via diffusion  extracellular to periplasm
   2,5-diketo-D-gluconate [extracellular space] <=> 2,5-diketo-D-gluconate [periplasm]

2. Ketogluconate transport via diffusion  extracellular to periplasm
   2-Dehydro-D-gluconate [extracellular space] <=> 2-Dehydro-D-gluconate [periplasm]
   MetaNetX MNXR94791

3. 3OXOADPt LPAREN ex RPAREN
   3-Oxoadipate [extracellular space] <=> 3-Oxoadipate [periplasm]
   MetaNetX MNXR94968

4. 4-Hydroxybenzoate transport (extracellular)
   4-Hydroxybenzoate [extracellular space] <=> 4-Hydroxybenzoate [periplasm]
   MetaNetX MNXR95013

5. Co transport via diffusion (extracellular to periplasm)
   Carbon monoxide [extracellular space] <=> Carbon monoxide [periplasm]
   Genes: none (spontaneous)
   MetaNetX MNXR96863

6. Creatine transport via diffusion  extracellular to periplasm
   Creatine cytosol [extracellular space] <=> Creatine cytosol [periplasm]

7. Creatinine transport via diffusion  extracellular to periplasm
   Creatinine [extracellular space] <=> Creatinine [periplasm]

8. Ferric-dicitrate transport via ton system (extracellular)
   Fe(III)dicitrate [extracellular space] + H+ [periplasm] => Fe(III)dicitrate [periplasm] + H+ [cytosol]
   MetaNetX MNXR99509

9. Fe-enterobactin transport via ton system (extracellular)
   Fe-enterobactin [extracellular space] + H+ [periplasm] => Fe-enterobactin [periplasm] + H+ [cytosol]
   MetaNetX MNXR99549

10. Glutarate transport via diffusion  extracellular to periplasm
   Glutarate [extracellular space] <=> Glutarate [periplasm]

11. Bicarbonate transport via diffusion (extracellular to periplasm)
   Bicarbonate [extracellular space] <=> Bicarbonate [periplasm]
   Rhea 28695, 28696; MetaNetX MNXR100484

12. Indole 3 acetate transport  exterior
   Indole 3 acetate [periplasm] <=> Indole 3 acetate [extracellular space]

13. Maltohexaose transport via diffusion (extracellular to periplasm) irreversible
   Maltohexaose [extracellular space] => Maltohexaose [periplasm]
   MetaNetX MNXR101354

14. MaltoseMaltotriose transport via diffusion (extracellular to periplasm) irreversible
   Maltose [extracellular space] => Maltose [periplasm]
   Rhea 33171, 33172; MetaNetX MNXR101364

15. R 3 Hydroxy acid transport diffusion C142  extracellularperiplasm
   3 hydroxy 5Z 8Z tetradecedienic acid [periplasm] <=> 3 hydroxy 5Z 8Z tetradecedienic acid [extracellular space]

16. Salmochelin S4 Fe III transport via ton system extracellular
   H+ [periplasm] + Salmochelin-S4-Fe-III [extracellular space] => H+ [cytosol] + Salmochelin-S4-Fe-III [periplasm]
   MetaNetX MNXR104258

17. Trinitrotoluene transport via diffusion  extracellular to periplasm  irreversible
   2 4 6 Trinitrotoluene [extracellular space] => 2 4 6 Trinitrotoluene [periplasm]